One subsystem of AGORA2 Salmonella enterica subsp enterica serovar Agona str 64 H 00, a genome-scale metabolic model of Salmonella enterica subsp enterica serovar Agona str 64 H 00, version 2.01: 21 reactions and 19 genes.

1. acetyl-CoA C-acyltransferase (butanoyl-CoA) (r), EC 2.3.1.16
   Acetyl-CoA + Butanoyl-CoA ⇌ 3-Oxohexanoyl-CoA + CoA  (cytosol)
   Genes: (SA64_RS24715 or SA64_RS09515 or WP_001248128.1 or WP_000438781.1) or (SA64_RS24715 or SA64_RS07925 or WP_000665980.1 or SA64_RS09515)

2. acetyl-CoA C-acyltransferase (hexanoyl-CoA) (r), EC 2.3.1.16
   Acetyl-CoA + Hexanoyl-CoA (n-C6:0CoA) ⇌ 3-Oxooctanoyl-CoA + CoA  (cytosol)
   Genes: SA64_RS09515 or WP_000438781.1 or WP_001248128.1 or SA64_RS24715

3. acetyl-CoA C-acyltransferase (octanoyl-CoA) (r), EC 2.3.1.16
   Acetyl-CoA + Octanoyl-CoA (n-C8:0CoA) ⇌ 3-Oxodecanoyl-CoA + CoA  (cytosol)
   Genes: SA64_RS24715 or SA64_RS09515 or WP_001248128.1 or WP_000438781.1

4. acetyl-CoA C-acyltransferase (decanoyl-CoA) (r), EC 2.3.1.16
   Acetyl-CoA + Decanoyl-CoA (n-C10:0CoA) ⇌ 3-Oxododecanoyl-CoA + CoA  (cytosol)
   Genes: WP_001248128.1 or WP_000438781.1 or SA64_RS09515 or SA64_RS24715

5. acetyl-CoA C-acyltransferase (dodecanoyl-CoA) (r), EC 2.3.1.16
   Acetyl-CoA + Dodecanoyl-CoA (n-C12:0CoA) ⇌ 3-Oxotetradecanoyl-CoA + CoA  (cytosol)
   Genes: SA64_RS24715 or WP_000438781.1 or WP_001248128.1 or SA64_RS09515

6. acetyl-CoA C-acyltransferase (tetradecanoyl-CoA) (r), EC 2.3.1.16
   Acetyl-CoA + Tetradecanoyl-CoA (n-C14:0CoA) ⇌ 3-oxopalmitoyl-CoA(4-) + CoA  (cytosol)
   Genes: WP_000438781.1 or WP_001248128.1 or SA64_RS09515 or SA64_RS24715

7. O-Acylcarnitine acylhydrolase
   H2O + O-Acylcarnitine ⇌ R total + L-Carnitine + H+  (cytosol)
   Genes: WP_000815468.1 or SA64_RS26385

8. crotonobetainyl-CoA: carnitine CoA transferase, EC 2.8.3.21
   L-Carnitine + crotonobetainyl-CoA ⇌ L-Carnitinyl-CoA + crotonobetaine  (cytosol)
   Genes: SA64_RS11810

9. Butyrobetainyl-CoA conversion to crotonobetainyl-CoA
   gamma-butyrobetainyl-CoA + NAD+ ⇌ crotonobetainyl-CoA + H+ + NADH  (cytosol)

10. Acylcoa Hydrolase, Cis, Cis-11, 14-Eicosadienoyl Coenzyme A
   cis,cis-11,14-eicosadienoyl-CoA + H2O → CoA + Cis,Cis-11,14-Eicosadienoic Acid + H+  (cytosol)
   Genes: SA64_RS20160 or WP_000425488.1

11. (13Z,16Z)-Docosadi-13,16-enoyl-CoA hydrolase
   (13Z,16Z)-Docosadi-13,16-enoyl-CoA + H2O ⇌ CoA + 13,16-Docosadienoic acid + 2 H+  (cytosol)
   Genes: WP_000425488.1 or SA64_RS20160

12. fatty-acyl-ACP hydrolase, EC 3.1.2.21
   H2O + Octanoyl-ACP (n-C8:0ACP) → acyl carrier protein + H+ + octanoate (n-C8:0)  (cytosol)
   Genes: WP_000425488.1 or SA64_RS20160

13. Acetyl Coenzyme A Acp Transacylase, EC 2.3.1.38
   acyl carrier protein + Acetyl-CoA ⇌ Acetyl-ACP + CoA  (cytosol)
   Genes: SA64_RS19665 and SA64_RS19685

14. fatty-acyl-ACP hydrolase
   Decanoyl-ACP (n-C10:0ACP) + H2O ⇌ acyl carrier protein + caprate + H+  (cytosol)
   Genes: WP_000425488.1 or SA64_RS20160

15. Malonyl Coenzyme A-Acp Transacylase, EC 2.3.1.85
   acyl carrier protein + Malonyl-CoA ⇌ CoA + Malonyl-[acyl-carrier protein]  (cytosol)
   Genes: SA64_RS19680

16. (3S)-3-Hydroxyacyl-CoA:NAD+ oxidoreductase
   (S)-3-Hydroxyacyl-CoA + NAD+ ⇌ 3-Oxoacyl-CoA + H+ + NADH  (cytosol)
   Genes: SA64_RS24710 or SA64_RS09510

17. Palmitoyl Coenzyme A Hydrolase, EC 3.1.2.2
   clupanodonyl CoA + H2O → clupanodonic acid + CoA + H+  (cytosol)
   Genes: WP_000425488.1 or SA64_RS20160

18. Palmitoyl Coenzyme A Hydrolase, EC 3.1.2.2
   11Z,14Z,17Z-Eicosatrienoyl Coenzyme A + H2O → 11,14,17-Eicosatrienoic acid + CoA + H+  (cytosol)
   Genes: WP_000425488.1 or SA64_RS20160

19. Palmitoyl Coenzyme A Hydrolase, EC 3.1.2.2
   adrenyl coenzyme A + H2O → adrenic acid + CoA + H+  (cytosol)
   Genes: WP_000425488.1 or SA64_RS20160

20. Palmitoyl-CoA:retinol O-acyltransferase
   O2 + Palmitoyl-CoA (n-C16:0CoA) + All-trans-Retinol → Retinyl Palmitate + CoA + H2O  (cytosol)
   Genes: SA64_RS09270 or WP_000086692.1

21. (5-Glutamyl)-Peptide:Amino-Acid 5-Glutamyltransferase Arachidonic Acid Metabolism, EC 3.4.19.14
   H2O + leukotriene C4(2-) ⇌ L-glutamate + Leukotriene D4  (cytosol)
   Genes: WP_001113057.1

Subsystem: Fatty acid oxidation